A KEGG organism pathway
Organism: Sceloporus undulatus (fence lizard) (Eukaryotes > Animals > Reptiles > Squamata) (part 2 of 3)
Genes are placed on KEGG's reference pathway by orthology. The organism may not use every step.

Further reactions
  4-Hydroxybenzoate + all-trans-Nonaprenyl diphosphate <=> 3-Nonaprenyl-4-hydroxybenzoate. all-trans-Nonaprenyl diphosphate + 4-Hydroxybenzoate <=> Diphosphate + 3-Nonaprenyl-4-hydroxybenzoate (R07273, EC 2.5.1.39). Catalysed by 4-hydroxybenzoate polyprenyltransferase: COQ2.
  (9Z,12Z,15Z)-Octadecatrienoic acid <=> Stearidonic acid. (9Z,12Z,15Z)-Octadecatrienoic acid + Reduced acceptor + Oxygen <=> Stearidonic acid + Acceptor + 2 H2O (R07861, EC 1.14.19.-). Catalysed by acyl-CoA 6-desaturase (Delta-6 desaturase): 121930482.
  L-Aspartate <=> Oxaloacetate. L-Aspartate + 2-Oxoglutarate <=> Oxaloacetate + L-Glutamate (R00355, EC 2.6.1.1). Catalysed by aspartate aminotransferase, cytoplasmic: GOT1, GOT1L1; aspartate aminotransferase, mitochondrial: GOT2.
  Pyruvate <=> Phosphoenolpyruvate. ATP + Pyruvate <=> ADP + Phosphoenolpyruvate (R00200, EC 2.7.1.40). Catalysed by pyruvate kinase: PKM (121933456).
  Pyruvate <=> Acetyl-CoA. Pyruvate + CoA + NAD+ <=> Acetyl-CoA + CO2 + NADH + H+ (R00209, EC 1.2.1.104). Catalysed by pyruvate dehydrogenase E1 component subunit alpha: PDHA1 (121925637); pyruvate dehydrogenase E1 component subunit beta: PDHB (121923892); dihydrolipoyl dehydrogenase: DLD; pyruvate dehydrogenase E2 component (dihydrolipoyllysine-residue acetyltransferase): DLAT (121934413).
  Oxaloacetate <=> Phosphoenolpyruvate. GTP + Oxaloacetate <=> GDP + Phosphoenolpyruvate + CO2 (R00431, EC 4.1.1.32). Catalysed by phosphoenolpyruvate carboxykinase (GTP): PCK1 (121929649), PCK2 (121935154).
  Oxaloacetate <=> Phosphoenolpyruvate. ITP + Oxaloacetate <=> IDP + Phosphoenolpyruvate + CO2 (R00726, EC 4.1.1.32). Catalysed by phosphoenolpyruvate carboxykinase (GTP): PCK1, PCK2.
  Sinapyl alcohol <=> Syringyl lignin (R03919, EC 1.11.1.7). Catalysed by peroxiredoxin 6: PRDX6 (121928764).
  3,4-Dihydroxy-L-phenylalanine <=> Dopamine. 3,4-Dihydroxy-L-phenylalanine <=> Dopamine + CO2 (R02080, EC 4.1.1.28). Catalysed by aromatic-L-amino-acid/L-tryptophan decarboxylase: DDC.
  Dopamine <=> 3,4-Dihydroxyphenylacetaldehyde. Dopamine + H2O + Oxygen <=> 3,4-Dihydroxyphenylacetaldehyde + Ammonia + Hydrogen peroxide (R04300, EC 1.4.3.21, 1.4.3.4). Catalysed by monoamine oxidase: 121925515, 121925720, 121927300; primary-amine oxidase: 121924846, 121934530, 121935130.
  L-Tyrosine <=> 3-(4-Hydroxyphenyl)pyruvate. L-Tyrosine + H2O + Oxygen <=> 3-(4-Hydroxyphenyl)pyruvate + Ammonia + Hydrogen peroxide (R00729, EC 1.4.3.2). Catalysed by L-amino-acid oxidase: 121918314, 121920299, 121920300, 121920301, 121920302, 121920303.
  L-Tyrosine <=> 3,4-Dihydroxy-L-phenylalanine. L-Tyrosine + Oxygen <=> 3,4-Dihydroxy-L-phenylalanine + H2O (R00731, EC 1.14.18.1). Catalysed by tyrosinase: TYR (121926332).
  L-Tyrosine <=> 3-(4-Hydroxyphenyl)pyruvate. L-Tyrosine + 2-Oxoglutarate <=> 3-(4-Hydroxyphenyl)pyruvate + L-Glutamate (R00734, EC 2.6.1.1, 2.6.1.5). Catalysed by tyrosine aminotransferase: TAT; aspartate aminotransferase, cytoplasmic: GOT1, GOT1L1; aspartate aminotransferase, mitochondrial: GOT2.
  L-Tyrosine <=> Tyramine. L-Tyrosine <=> Tyramine + CO2 (R00736, EC 4.1.1.28). Catalysed by aromatic-L-amino-acid/L-tryptophan decarboxylase: DDC.
  Tyramine <=> Dopamine. Tyramine + Oxygen + NADH + H+ <=> Dopamine + NAD+ + H2O (R02383, EC 1.14.18.1). Catalysed by tyrosinase: TYR.
  L-Tyrosine <=> 3,4-Dihydroxy-L-phenylalanine. L-Tyrosine + Tetrahydrobiopterin + Oxygen <=> 3,4-Dihydroxy-L-phenylalanine + 4a-Hydroxytetrahydrobiopterin (R07212, EC 1.14.16.2). Catalysed by tyrosine 3-monooxygenase: TH (121922073), 121930910.
  Coniferyl alcohol <=> Guaiacyl lignin (R02596, EC 1.11.1.7). Catalysed by peroxiredoxin 6: PRDX6.
  4-Coumaryl alcohol <=> p-Hydroxyphenyl lignin (R04007, EC 1.11.1.7). Catalysed by peroxiredoxin 6: PRDX6.
  Dimethylallyl diphosphate <=> tRNA containing 6-isopentenyladenosine. Dimethylallyl diphosphate + tRNA adenine <=> Diphosphate + tRNA containing 6-isopentenyladenosine (R01122, EC 2.5.1.75). Catalysed by tRNA dimethylallyltransferase: TRIT1 (121916041).
  Menaquinone <=> Menaquinol. Menaquinone + H+ + NADH <=> Menaquinol + NAD+ (R02964, EC 1.6.5.2). Catalysed by NAD(P)H dehydrogenase (quinone): NQO1 (121914857).
  Menaquinol <=> 2,3-Epoxymenaquinone. 2,3-Epoxymenaquinone + Gla protein + H2O <=> Menaquinol + Gla protein precursor + CO2 + Oxygen (R09991, EC 4.1.1.90). Catalysed by vitamin K-dependent gamma-carboxylase: GGCX (121933178).
  Menaquinone <=> 2,3-Epoxymenaquinone. 2,3-Epoxymenaquinone + Dithiothreitol <=> Menaquinone + Oxidized dithiothreitol + H2O (R09992, EC 1.17.4.4). Catalysed by vitamin-K-epoxide reductase (warfarin-sensitive): VKORC1L1 (121916934), VKORC1 (121933336).
  Phylloquinol <=> Phylloquinone. Phylloquinone + NADH + H+ <=> Phylloquinol + NAD+ (R03816, EC 1.6.5.2). Catalysed by NAD(P)H dehydrogenase (quinone): NQO1.
  Phylloquinone <=> Vitamin K1 epoxide. Phylloquinone + Oxidized dithiothreitol + H2O <=> Vitamin K1 epoxide + Dithiothreitol (R03511, EC 1.17.4.4). Catalysed by vitamin-K-epoxide reductase (warfarin-sensitive): VKORC1L1, VKORC1.
  Phylloquinol <=> Vitamin K1 epoxide. Gla protein + Vitamin K1 epoxide + H2O <=> Gla protein precursor + Phylloquinol + CO2 + Oxygen (R05144, EC 4.1.1.90). Catalysed by vitamin K-dependent gamma-carboxylase: GGCX.
  L-Histidine <=> Histamine. L-Histidine <=> Histamine + CO2 (R01167, EC 4.1.1.22). Catalysed by histidine decarboxylase: HDC (121934314).
  2-Oxoglutarate <=> Succinyl-CoA. 2-Oxoglutarate + CoA + NAD+ <=> Succinyl-CoA + CO2 + NADH + H+ (R08549, EC 1.2.1.105). Catalysed by 2-oxoglutarate dehydrogenase E1 component: OGDHL (121926663), OGDH (121932896); dihydrolipoyl dehydrogenase: DLD; 2-oxoglutarate dehydrogenase E2 component (dihydrolipoamide succinyltransferase): DLST (121922103).
  L-Glutamate <=> L-Glutamyl 5-phosphate. ATP + L-Glutamate <=> ADP + L-Glutamyl 5-phosphate (R00239, EC 2.7.2.11). Catalysed by delta-1-pyrroline-5-carboxylate synthetase: ALDH18A1 (121925301).
  Uroporphyrinogen I <=> Coproporphyrinogen I. Uroporphyrinogen I <=> Coproporphyrinogen I + 4 CO2 (R04972, EC 4.1.1.37). Catalysed by uroporphyrinogen decarboxylase: UROD.
  Coproporphyrinogen III <=> Coproporphyrin III. Coproporphyrinogen III + 3 Oxygen <=> Coproporphyrin III + 3 Hydrogen peroxide (R04178, EC 1.3.3.15). Catalysed by protoporphyrinogen/coproporphyrinogen III oxidase: PPOX.
  Heme <=> Biliverdin. Heme + 3 [Reduced NADPH---hemoprotein reductase] + 3 Oxygen <=> Biliverdin + CO + Fe2+ + 3 [Oxidized NADPH---hemoprotein reductase] + 3 H2O (R00311, EC 1.14.14.18). Catalysed by heme oxygenase 1: HMOX1 (121931599); heme oxygenase 2: HMOX2 (121914568).
  Heme <=> Heme O. Heme + H2O + trans,trans-Farnesyl diphosphate <=> Heme O + Diphosphate (R07411, EC 2.5.1.141). Catalysed by heme o synthase: 121922312.
  Heme O <=> Heme A. Heme O + H2O + 2 Acceptor <=> Heme A + 2 Reduced acceptor (R07412, EC 1.17.99.9). Catalysed by heme a synthase: COX15 (121926447).
  3-Phospho-D-glycerate <=> 3-Phospho-D-glyceroyl phosphate. ATP + 3-Phospho-D-glycerate <=> ADP + 3-Phospho-D-glyceroyl phosphate (R01512, EC 2.7.2.3). Catalysed by phosphoglycerate kinase: PGK1 (121936850).
  3-Phospho-D-glycerate <=> 3-Phosphonooxypyruvate. 3-Phospho-D-glycerate + NAD+ <=> 3-Phosphonooxypyruvate + NADH + H+ (R01513, EC 1.1.1.95). Catalysed by D-3-phosphoglycerate dehydrogenase / 2-oxoglutarate reductase: PHGDH (121927994).
  L-Serine <=> Pyruvate. L-Serine <=> Pyruvate + Ammonia (R00220, EC 4.3.1.17, 4.3.1.19). Catalysed by threonine dehydratase: 121925874; L-serine/L-threonine ammonia-lyase: 121916451, SDS (121916452).
  L-Serine <=> O-Phospho-L-serine. O-Phospho-L-serine + H2O <=> L-Serine + Orthophosphate (R00582, EC 3.1.3.3). Catalysed by phosphoserine phosphatase: PSPH (121916827).
  O-Phospho-L-serine <=> 3-Phosphonooxypyruvate. O-Phospho-L-serine + 2-Oxoglutarate <=> 3-Phosphonooxypyruvate + L-Glutamate (R04173, EC 2.6.1.52). Catalysed by phosphoserine aminotransferase: PSAT1 (121924236).
  L-Serine <=> L-Cysteine. L-Serine + Hydrogen sulfide <=> L-Cysteine + H2O (R00891, EC 4.2.1.22). Catalysed by cystathionine beta-synthase: 121925395, 121926053.
  L-Serine <=> L-Cystathionine. L-Serine + L-Homocysteine <=> L-Cystathionine + H2O (R01290, EC 4.2.1.22). Catalysed by cystathionine beta-synthase: 121925395, 121926053.
  L-Cystathionine <=> L-Cysteine. L-Cystathionine + H2O <=> L-Cysteine + Ammonia + 2-Oxobutanoate (R01001, EC 4.4.1.1). Catalysed by cystathionine gamma-lyase: CTH (121927913).
  L-Cystathionine <=> L-Homocysteine. L-Cystathionine + H2O <=> L-Homocysteine + Ammonia + Pyruvate (R01286, EC 4.4.1.13). Catalysed by kynurenine---oxoglutarate transaminase / cysteine-S-conjugate beta-lyase / glutamine---phenylpyruvate transaminase: KYAT3 (121929386), KYAT1 (121936601).
  L-Homocysteine <=> L-Methionine. 5-Methyltetrahydrofolate + L-Homocysteine <=> Tetrahydrofolate + L-Methionine (R00946, EC 2.1.1.13). Catalysed by 5-methyltetrahydrofolate--homocysteine methyltransferase: MTR (121934104).
  2-Oxo-5-methylthiopentanoic acid <=> Homomethionine. 2-Oxo-5-methylthiopentanoic acid + L-Amino acid <=> Homomethionine + 2-Oxo acid (R08622, EC 2.6.1.-). Catalysed by branched-chain amino acid aminotransferase: BCAT1, BCAT2.
  L-Homocysteine <=> L-Methionine. Betaine + L-Homocysteine <=> N,N-Dimethylglycine + L-Methionine (R02821, EC 2.1.1.5). Catalysed by betaine-homocysteine S-methyltransferase: 121923668.
  D-Glycerate <=> 2-Phospho-D-glycerate. D-Glycerate + ATP <=> 2-Phospho-D-glycerate + ADP (R08572, EC 2.7.1.165). Catalysed by glycerate 2-kinase: GLYCTK (121923560).
  2-Phospho-D-glycerate <=> Phosphoenolpyruvate. 2-Phospho-D-glycerate <=> Phosphoenolpyruvate + H2O (R00658, EC 4.2.1.11). Catalysed by enolase 1/2/3: 121923430, ENO3 (121935401), ENO1 (121936090); enolase 4: ENO4 (121925188).
  2-Phospho-D-glycerate <=> 3-Phospho-D-glycerate (R01518, EC 5.4.2.11). Catalysed by 2,3-bisphosphoglycerate-dependent phosphoglycerate mutase: PGAM1 (121926130), PGAM2 (121932464); bisphosphoglycerate/phosphoglycerate mutase: BPGM (121930490).
  Ammonia <=> L-Glutamine. L-Glutamine + H2O <=> L-Glutamate + Ammonia (R00256, EC 3.5.1.2, 6.3.5.5). Catalysed by glutaminase: GLS2 (121920446), GLS (121937237); carbamoyl-phosphate synthase / aspartate carbamoyltransferase / dihydroorotase: CAD.
  L-Proline <=> (S)-1-Pyrroline-5-carboxylate. L-Proline + NAD+ <=> (S)-1-Pyrroline-5-carboxylate + NADH + H+ (R01248, EC 1.5.1.2). Catalysed by pyrroline-5-carboxylate reductase: PYCR1 (121923958), PYCR3 (121929460).
  L-Proline <=> (S)-1-Pyrroline-5-carboxylate. L-Proline + NADP+ <=> (S)-1-Pyrroline-5-carboxylate + NADPH + H+ (R01251, EC 1.5.1.2). Catalysed by pyrroline-5-carboxylate reductase: PYCR1, PYCR3.
  L-Proline <=> (S)-1-Pyrroline-5-carboxylate. L-Proline + Quinone <=> (S)-1-Pyrroline-5-carboxylate + Hydroquinone (R01253, EC 1.5.5.2). Catalysed by proline dehydrogenase: 121916508.
  ATP + Glycerol <=> ADP + sn-Glycerol 3-phosphate (R00847, EC 2.7.1.30). Catalysed by glycerol kinase: GK (121926874).
  ATP + Glycerone <=> ADP + Glycerone phosphate (R01011, EC 2.7.1.29). Catalysed by triose/dihydroxyacetone kinase / FAD-AMP lyase (cyclizing): TKFC (121934411).
  ADP <=> ATP. ATP + H2O <=> ADP + Orthophosphate (R00086, EC 3.6.1.15, 3.6.1.5, 3.6.1.-). Catalysed by adenosinetriphosphatase: ENTPD2 (121937049); apyrase: ENTPD1 (121926680), ENTPD3 (121935261), ENTPD8 (121936619); nucleoside-triphosphatase: NTPCR (121919717).
  ATP + 1-Acylglycerol <=> ADP + 1-Acyl-sn-glycerol 3-phosphate (R02757, EC 2.7.1.94). Catalysed by acylglycerol kinase: AGK (121930997).
  Links 1-Acylglycerol and Glycerol. 1-Acylglycerol + H2O <=> Glycerol + Fatty acid (R01351, EC 3.1.1.23). Catalysed by acylglycerol lipase: MGLL (121920915); abhydrolase domain-containing protein 16A: ABHD16A (121921332).
  Links Glycerol and D-Glyceraldehyde. Glycerol + NAD+ <=> D-Glyceraldehyde + NADH + H+ (R01036, EC 1.1.1.21). Catalysed by aldehyde reductase: 121930486, 121930487, 121930488, 121930489.
  Links D-Glyceraldehyde and D-Glycerate. D-Glyceraldehyde + NAD+ + H2O <=> D-Glycerate + NADH + H+ (R01752, EC 1.2.1.3). Catalysed by aldehyde dehydrogenase (NAD+): ALDH2, ALDH3A2, ALDH16A1; aldehyde dehydrogenase family 9 member A1: 121929230; aldehyde dehydrogenase family 7 member A1: ALDH7A1.
  Links Glycerol and Triacylglycerol. Glycerol + Fatty acid <=> Triacylglycerol (R01350, EC 3.1.1.34). Catalysed by lipoprotein lipase: LPL (121920775).
  Links Triacylglycerol and 1,2-Diacyl-sn-glycerol. Triacylglycerol + H2O <=> 1,2-Diacyl-sn-glycerol + Fatty acid (R02250, EC 3.1.1.3). Catalysed by bile salt-stimulated lipase: CEL (121934970); pancreatic triacylglycerol lipase: 121926104; pancreatic lipase-related protein 3: 121927127; patatin-like phospholipase domain-containing protein 2: PNPLA2 (121930050), 121931193; hepatic triacylglycerol lipase: LIPC (121932594); endothelial lipase: LIPG (121921410).
  1,2-Diacyl-sn-glycerol <=> Phosphatidate. Phosphatidate + H2O <=> 1,2-Diacyl-sn-glycerol + Orthophosphate (R02239, EC 3.1.3.4). Catalysed by phospholipid phosphatase: 121922711, PLPP1 (121923409), PLPP3 (121927778), PLPP2 (121937377); phosphatidate phosphatase LPIN: LPIN1 (121915430), 121917292, 121917325, LPIN3 (121929977); diacylglycerol diphosphate phosphatase / phosphatidate phosphatase: PLPP4 (121927318), PLPP5 (121933294).
  Phosphatidylserine <=> Phosphatidylethanolamine. Phosphatidylserine <=> Phosphatidylethanolamine + CO2 (R02055, EC 4.1.1.65). Catalysed by phosphatidylserine decarboxylase: PISD (121936676).
  Phosphatidylethanolamine <=> Phosphatidate. Phosphatidylethanolamine + H2O <=> Ethanolamine + Phosphatidate (R02051, EC 3.1.4.4). Catalysed by phospholipase D1/2: PLD1 (121925084), PLD2 (121932895); phospholipase D3/4: PLD3 (121915448), PLD4 (121919803).
  Phosphatidate <=> CDP-diacylglycerol. CTP + Phosphatidate <=> Diphosphate + CDP-diacylglycerol (R01799, EC 2.7.7.41). Catalysed by phosphatidate cytidylyltransferase: CDS1 (121931802), CDS2 (121934758).
  Phosphatidylcholine <=> Phosphatidate. Phosphatidylcholine + H2O <=> Phosphatidate + Choline (R01310, EC 3.1.4.4). Catalysed by phospholipase D1/2: PLD1, PLD2; phospholipase D3/4: PLD3, PLD4.
  Phosphatidate <=> 1-Acyl-sn-glycerol 3-phosphate. Phosphatidate + CoA <=> 1-Acyl-sn-glycerol 3-phosphate + Acyl-CoA (R02241, EC 2.3.1.51). Catalysed by lysophosphatidate acyltransferase: AGPAT2 (121936174); lysocardiolipin and lysophospholipid acyltransferase: LCLAT1 (121932891); lysophospholipid acyltransferase 1/2: MBOAT2 (121925418), MBOAT1 (121927529); lysophosphatidic acid acyltransferase / lysophosphatidylinositol acyltransferase: AGPAT4 (121919184), AGPAT3 (121925359); lysophosphatidiate acyltransferase: AGPAT5 (121936033).
  1,2-Diacyl-sn-glycerol <=> Phosphatidate. ATP + 1,2-Diacyl-sn-glycerol <=> ADP + Phosphatidate (R02240, EC 2.7.1.107). Catalysed by diacylglycerol kinase (ATP): DGKZ (121917255), DGKA (121921416), DGKQ (121923170), DGKE (121923598), DGKG (121925631), DGKD (121925702), DGKH (121925855), DGKI (121931405), DGKB (121935324), DGKK (121937210).
  Links Triacylglycerol and 1,2-Diacyl-sn-glycerol. Triacylglycerol + CoA <=> 1,2-Diacyl-sn-glycerol + Acyl-CoA (R02251, EC 2.3.1.20). Catalysed by diacylglycerol O-acyltransferase 1: DGAT1 (121929186); diacylglycerol O-acyltransferase 2: DGAT2 (121925502), 121936266; 2-acylglycerol O-acyltransferase 3: MOGAT3 (121932921).
  Phosphatidylcholine <=> (9Z,12Z,15Z)-Octadecatrienoic acid. Phosphatidylcholine + H2O <=> 1-Acyl-sn-glycero-3-phosphocholine + (9Z,12Z,15Z)-Octadecatrienoic acid (R07859, EC 3.1.1.4). Catalysed by secretory phospholipase A2: 121914508, PLA2G10 (121914711), PLA2G1B (121916431), 121916515, PLA2G3 (121916730), PROCA1 (121916775), 121918689, PLA2G12B (121925008), 121925038, PLA2G12A (121931758), 121936399, 121937198; phospholipase B1, membrane-associated: PLB1 (121914652); cytosolic phospholipase A2: 121926764, 121926779, 121926840, 121934500, 121934545, 121935124; HRAS-like suppressor 3: 121915002, 121931152, 121932064.
  Phosphatidylcholine <=> (9Z,12Z,15Z)-Octadecatrienoic acid. Phosphatidylcholine + H2O <=> 2-Acyl-sn-glycero-3-phosphocholine + (9Z,12Z,15Z)-Octadecatrienoic acid (R07860, EC 3.1.1.32). Catalysed by HRAS-like suppressor 3: 121915002, 121931152, 121932064.
  Phosphatidylethanolamine <=> 1,2-Diacyl-sn-glycerol. Phosphatidylethanolamine + H2O <=> 1,2-Diacyl-sn-glycerol + Ethanolamine phosphate (R02052, EC 3.1.4.62). Catalysed by sphingomyelin synthase / ceramide phosphoethanolamine synthase / phosphatidylethanolamine phospholipase C: SGMS1 (121926315), SGMS2 (121931623); ceramide phosphoethanolamine synthase / phosphatidylethanolamine phospholipase C: SAMD8 (121926244).
  Phosphatidylethanolamine <=> Phosphatidyl-N-methylethanolamine. S-Adenosyl-L-methionine + Phosphatidylethanolamine <=> S-Adenosyl-L-homocysteine + Phosphatidyl-N-methylethanolamine (R02056, EC 2.1.1.17). Catalysed by phosphatidylethanolamine/phosphatidyl-N-methylethanolamine N-methyltransferase: PEMT (121914479).
  Phosphatidyl-N-methylethanolamine <=> Phosphatidyl-N-dimethylethanolamine. S-Adenosyl-L-methionine + Phosphatidyl-N-methylethanolamine <=> S-Adenosyl-L-homocysteine + Phosphatidyl-N-dimethylethanolamine (R03424, EC 2.1.1.71). Catalysed by phosphatidylethanolamine/phosphatidyl-N-methylethanolamine N-methyltransferase: PEMT.
  Phosphatidyl-N-dimethylethanolamine <=> Phosphatidylcholine. S-Adenosyl-L-methionine + Phosphatidyl-N-dimethylethanolamine <=> S-Adenosyl-L-homocysteine + Phosphatidylcholine (R01320, EC 2.1.1.71). Catalysed by phosphatidylethanolamine/phosphatidyl-N-methylethanolamine N-methyltransferase: PEMT.
  Phosphatidylethanolamine <=> 1,2-Diacyl-sn-glycerol. CDP-ethanolamine + 1,2-Diacyl-sn-glycerol <=> CMP + Phosphatidylethanolamine (R02057, EC 2.7.8.1). Catalysed by ethanolaminephosphotransferase: SELENOI (121929316); choline/ethanolamine phosphotransferase: CEPT1 (121928946).
  Phosphatidylserine <=> Phosphatidylethanolamine. Phosphatidylethanolamine + L-Serine <=> Phosphatidylserine + Ethanolamine (R07376, EC 2.7.8.29). Catalysed by phosphatidylserine synthase 2: PTDSS2 (121929467).
  ADP <=> ATP. ATP + NDP <=> ADP + Nucleoside triphosphate (R00331, EC 2.7.4.6). Catalysed by nucleoside-diphosphate kinase: NME3 (121914210), NME4 (121914795), 121922737, NME1 (121922738), 121925237, 121932283, 121934784; adenylate/nucleoside-diphosphate kinase: AK9 (121923621).
  L-Ornithine <=> L-Glutamate 5-semialdehyde. L-Ornithine + 2-Oxoglutarate <=> L-Glutamate 5-semialdehyde + L-Glutamate (R00667, EC 2.6.1.13). Catalysed by ornithine--oxo-acid transaminase: OAT (121925010).
  L-Glutamate 5-semialdehyde <=> L-Glutamyl 5-phosphate. L-Glutamate 5-semialdehyde + Orthophosphate + NADP+ <=> L-Glutamyl 5-phosphate + NADPH + H+ (R03313, EC 1.2.1.41). Catalysed by delta-1-pyrroline-5-carboxylate synthetase: ALDH18A1.
  L-Ornithine <=> Putrescine. L-Ornithine <=> Putrescine + CO2 (R00670, EC 4.1.1.17). Catalysed by ornithine decarboxylase: ODC1 (121915769).
  N-Methylputrescine <=> 1-Methylpyrrolinium. N-Methylputrescine + Oxygen + H+ <=> 1-Methylpyrrolinium + Hydrogen peroxide + Ammonia (R04027, EC 1.4.3.21). Catalysed by primary-amine oxidase: 121924846, 121934530, 121935130.
  S-Adenosylmethioninamine + Putrescine <=> Spermidine. S-Adenosylmethioninamine + Putrescine <=> 5'-Methylthioadenosine + Spermidine (R01920, EC 2.5.1.16). Catalysed by spermidine synthase: SRM (121936141).
  sn-Glycerol 3-phosphate <=> Glycerone phosphate. sn-Glycerol 3-phosphate + NAD+ <=> Glycerone phosphate + NADH + H+ (R00842, EC 1.1.1.8). Catalysed by glycerol-3-phosphate dehydrogenase (NAD+): GPD1 (121922339), 121934125, GPD1L (121935093).
  sn-Glycerol 3-phosphate <=> Glycerone phosphate. sn-Glycerol 3-phosphate + FAD <=> Glycerone phosphate + FADH2 (R00848, EC 1.1.5.3). Catalysed by glycerol-3-phosphate dehydrogenase: GPD2 (121928839).
  sn-Glycerol 3-phosphate <=> 1-Acyl-sn-glycerol 3-phosphate. sn-Glycerol 3-phosphate + Acyl-CoA <=> 1-Acyl-sn-glycerol 3-phosphate + CoA (R00851, EC 2.3.1.15). Catalysed by glycerol-3-phosphate O-acyltransferase 1/2: GPAM (121925650), GPAT2 (121935294); glycerol-3-phosphate O-acyltransferase 3/4: GPAT3 (121931585), GPAT4 (121933415).
  D-Ribulose 5-phosphate <=> D-Xylulose 5-phosphate (R01529, EC 5.1.3.1). Catalysed by ribulose-phosphate 3-epimerase: RPE (121921373).
  4-Hydroxy-3-polyprenylbenzoate <=> 3,4-Dihydroxy-5-polyprenylbenzoate. 4-Hydroxy-3-polyprenylbenzoate + 2 Reduced [2Fe-2S] ferredoxin + Oxygen + 2 H+ <=> 3,4-Dihydroxy-5-polyprenylbenzoate + 2 Oxidized [2Fe-2S] ferredoxin + H2O (R08770, EC 1.14.15.45). Catalysed by 4-hydroxy-3-polyprenylbenzoate 5-hydroxylase / 2-methoxy-6-polyprenylphenol 4-hydroxylase: 121926931.
  3,4-Dihydroxy-5-polyprenylbenzoate <=> 3-Methoxy-4-hydroxy-5-polyprenylbenzoate. 3,4-Dihydroxy-5-polyprenylbenzoate + S-Adenosyl-L-methionine <=> 3-Methoxy-4-hydroxy-5-polyprenylbenzoate + S-Adenosyl-L-homocysteine (R08771, EC 2.1.1.114). Catalysed by polyprenyldihydroxybenzoate methyltransferase / 3-demethylubiquinol 3-O-methyltransferase: COQ3 (121925266).
  3-Methoxy-4-hydroxy-5-polyprenylbenzoate <=> 2-Polyprenyl-6-methoxyphenol. 3-Methoxy-4-hydroxy-5-polyprenylbenzoate <=> 2-Polyprenyl-6-methoxyphenol + CO2 (R08772, EC 4.1.1.130). Catalysed by 4-hydroxy-3-methoxy-5-polyprenylbenzoate decarboxylase: COQ4 (121936529).
  2-Polyprenyl-6-methoxyphenol <=> 2-Polyprenyl-6-methoxy-1,4-benzoquinone. 2-Polyprenyl-6-methoxyphenol + Oxygen <=> 2-Polyprenyl-6-methoxy-1,4-benzoquinone + H2O (R08773, EC 1.14.13.-). Catalysed by 4-hydroxy-3-polyprenylbenzoate 5-hydroxylase / 2-methoxy-6-polyprenylphenol 4-hydroxylase: 121926931.
  2-Polyprenyl-6-methoxy-1,4-benzoquinone <=> 2-Polyprenyl-3-methyl-6-methoxy-1,4-benzoquinone. 2-Polyprenyl-6-methoxy-1,4-benzoquinone + S-Adenosyl-L-methionine <=> 2-Polyprenyl-3-methyl-6-methoxy-1,4-benzoquinone + S-Adenosyl-L-homocysteine (R08774). Catalysed by 2-methoxy-6-polyprenyl-1,4-benzoquinol methylase: COQ5.
  2-Polyprenyl-3-methyl-6-methoxy-1,4-benzoquinone <=> 2-Polyprenyl-3-methyl-5-hydroxy-6-methoxy-1,4-benzoquinone. 2-Polyprenyl-3-methyl-6-methoxy-1,4-benzoquinone + Reduced acceptor + Oxygen <=> 2-Polyprenyl-3-methyl-5-hydroxy-6-methoxy-1,4-benzoquinone + Acceptor + H2O (R08775, EC 1.14.13.-). Catalysed by 3-demethoxyubiquinol 3-hydroxylase: COQ7.
  2-Polyprenyl-3-methyl-5-hydroxy-6-methoxy-1,4-benzoquinone <=> Ubiquinone. 2-Polyprenyl-3-methyl-5-hydroxy-6-methoxy-1,4-benzoquinone + S-Adenosyl-L-methionine <=> Ubiquinone + S-Adenosyl-L-homocysteine (R08781, EC 2.1.1.64). Catalysed by polyprenyldihydroxybenzoate methyltransferase / 3-demethylubiquinol 3-O-methyltransferase: COQ3.
  2-Polyprenyl-3-methyl-6-methoxy-1,4-benzoquinone <=> 2-Polyprenyl-3-methyl-5-hydroxy-6-methoxy-1,4-benzoquinone. 2-Polyprenyl-3-methyl-6-methoxy-1,4-benzoquinone + NADH + Oxygen <=> 2-Polyprenyl-3-methyl-5-hydroxy-6-methoxy-1,4-benzoquinone + NAD+ + H2O (R13408, EC 1.14.13.253). Catalysed by 3-demethoxyubiquinone 3-hydroxylase (NADH): COQ7.
  D-Fructose 6-phosphate <=> D-Fructose 1,6-bisphosphate. ATP + D-Fructose 6-phosphate <=> ADP + D-Fructose 1,6-bisphosphate (R00756, EC 2.7.1.11). Catalysed by 6-phosphofructokinase 1: 121920469, PFKL (121925011), PFKP (121934496).
  D-Fructose 1,6-bisphosphate <=> Glycerone phosphate + D-Glyceraldehyde 3-phosphate (R01068, EC 4.1.2.13). Catalysed by fructose-bisphosphate aldolase, class I: ALDOC (121917099), ALDOB (121921008), ALDOA (121932741).
  D-Glyceraldehyde 3-phosphate <=> Glycerone phosphate (R01015, EC 5.3.1.1). Catalysed by triosephosphate isomerase (TIM): TPI1 (121923154).
  D-Glyceraldehyde 3-phosphate <=> 3-Phospho-D-glyceroyl phosphate. D-Glyceraldehyde 3-phosphate + Orthophosphate + NAD+ <=> 3-Phospho-D-glyceroyl phosphate + NADH + H+ (R01061, EC 1.2.1.12). Catalysed by glyceraldehyde 3-phosphate dehydrogenase (phosphorylating): GAPDH (121921698); glyceraldehyde-3-phosphate dehydrogenase (phosphorylating), spermatogenic: GAPDHS (121915865).
  D-Glyceraldehyde 3-phosphate + D-Fructose 6-phosphate <=> D-Erythrose 4-phosphate + D-Xylulose 5-phosphate. D-Fructose 6-phosphate + D-Glyceraldehyde 3-phosphate <=> D-Erythrose 4-phosphate + D-Xylulose 5-phosphate (R01067, EC 2.2.1.1). Catalysed by transketolase: 121918808, TKT (121922086), TKTL1 (121923509).
  D-Glyceraldehyde 3-phosphate + Sedoheptulose 7-phosphate <=> D-Xylulose 5-phosphate + D-Ribose 5-phosphate. Sedoheptulose 7-phosphate + D-Glyceraldehyde 3-phosphate <=> D-Ribose 5-phosphate + D-Xylulose 5-phosphate (R01641, EC 2.2.1.1). Catalysed by transketolase: 121918808, TKT, TKTL1.
  D-Ribose 5-phosphate <=> 5-Phospho-alpha-D-ribose 1-diphosphate. ATP + D-Ribose 5-phosphate <=> AMP + 5-Phospho-alpha-D-ribose 1-diphosphate (R01049, EC 2.7.6.1). Catalysed by ribose-phosphate pyrophosphokinase: PRPS2 (121926027), PRPS1 (121936201).
  D-Ribose 5-phosphate <=> D-Ribulose 5-phosphate (R01056, EC 5.3.1.6). Catalysed by ribose 5-phosphate isomerase A: RPIA (121935007).
  D-Glyceraldehyde 3-phosphate + Sedoheptulose 7-phosphate <=> D-Erythrose 4-phosphate + D-Fructose 6-phosphate. Sedoheptulose 7-phosphate + D-Glyceraldehyde 3-phosphate <=> D-Erythrose 4-phosphate + D-Fructose 6-phosphate (R08575, EC 2.2.1.2). Catalysed by transaldolase: TALDO1 (121930069).

This pathway is Biosynthesis of secondary metabolites - Sceloporus undulatus (fence lizard).
KEGG pathway sund01110
